One subsystem of SRR9275420.asm1 (Gibbons-Lab/2021_microbiome_course_data), a genome-scale metabolic model of an organism or community that the file does not name: 28 reactions and 31 genes.
The model file names no subsystems; reactions are grouped by the subsystem or pathway that their identifiers have in BiGG, VMH, KEGG or MetaCyc, so a group may be only a fragment of its pathway.

1. Adenylosuccinate synthase, EC 6.3.4.4
   L-Aspartate + GTP + IMP => N6-(1,2-Dicarboxyethyl)-AMP + GDP + 2 H+ + Phosphate  (cytosol)
   Genes: k141_8_74

2. Adenylsuccinate lyase, EC 4.3.2.2
   N6-(1,2-Dicarboxyethyl)-AMP <=> AMP + Fumarate  (cytosol)
   Genes: k141_13_56 or k141_16_121

3. Adenylosuccinate lyase, EC 4.3.2.2
   (S)-2-[5-Amino-1-(5-phospho-D-ribosyl)imidazole-4-carboxamido]succinate <=> 5-Amino-1-(5-Phospho-D-ribosyl)imidazole-4-carboxamide + Fumarate  (cytosol)
   Genes: k141_13_56 or k141_16_121

4. Phosphoribosylaminoimidazolecarboxamide formyltransferase, EC 2.1.2.3
   10-Formyltetrahydrofolate + 5-Amino-1-(5-Phospho-D-ribosyl)imidazole-4-carboxamide <=> 5-Formamido-1-(5-phospho-D-ribosyl)imidazole-4-carboxamide + 5,6,7,8-Tetrahydrofolate  (cytosol)
   Genes: k141_32_224

5. IMP cyclohydrolase, EC 2.1.2.3, 3.5.4.10
   H2O + IMP <=> 5-Formamido-1-(5-phospho-D-ribosyl)imidazole-4-carboxamide  (cytosol)
   Genes: k141_32_224

6. Phosphoribosylglycinamide formyltransferase, EC 2.1.2.2
   10-Formyltetrahydrofolate + N1-(5-Phospho-D-ribosyl)glycinamide <=> N2-Formyl-N1-(5-phospho-D-ribosyl)glycinamide + H+ + 5,6,7,8-Tetrahydrofolate  (cytosol)
   Genes: k141_16_151 or k141_16_157 or k141_16_158

7. Phosphoribosylformylglycinamidine synthase, EC 6.3.5.3
   ATP + N2-Formyl-N1-(5-phospho-D-ribosyl)glycinamide + L-Glutamine + H2O => ADP + 2-(Formamido)-N1-(5-phospho-D-ribosyl)acetamidine + L-Glutamate + 2 H+ + Phosphate  (cytosol)
   Genes: k141_16_153

8. Phosphoribosylaminoimidazole synthase, EC 6.3.3.1
   ATP + 2-(Formamido)-N1-(5-phospho-D-ribosyl)acetamidine => ADP + 5-amino-1-(5-phospho-D-ribosyl)imidazole + H+ + Phosphate  (cytosol)
   Genes: k141_16_157 or k141_16_158

9. Phosphoribosylaminoimidazole carboxylase, EC 6.3.4.18
   5-amino-1-(5-phospho-D-ribosyl)imidazole + ATP + Bicarbonate => 5-phosphoribosyl-5-carboxyaminoimidazole + ADP + H+ + Phosphate  (cytosol)
   Genes: k141_16_161 or k141_16_162

10. Phosphoribosylaminoimidazole carboxylase (mutase rxn), EC 5.4.99.18
   5-amino-1-(5-phospho-D-ribosyl)imidazole-4-carboxylate <=> 5-phosphoribosyl-5-carboxyaminoimidazole  (cytosol)
   Genes: k141_16_162

11. Fumarate dependent DHORD, EC 1.3.98.1
   (S)-Dihydroorotate + Fumarate => Orotate + Succinate  (cytosol)
   Genes: k141_3_38

12. Orotate phosphoribosyltransferase, EC 2.4.2.10
   Orotidine 5'-phosphate + Diphosphate <=> Orotate + 5-Phospho-alpha-D-ribose 1-diphosphate  (cytosol)
   Genes: k141_32_177

13. Glutamine phosphoribosyldiphosphate amidotransferase, EC 2.4.2.14
   L-Glutamine + H2O + 5-Phospho-alpha-D-ribose 1-diphosphate => L-Glutamate + Diphosphate + 5-Phospho-beta-D-ribosylamine  (cytosol)
   Genes: k141_16_156

14. Phosphoribosylglycinamide synthase, EC 6.3.4.13
   ATP + Glycine + 5-Phospho-beta-D-ribosylamine <=> ADP + N1-(5-Phospho-D-ribosyl)glycinamide + H+ + Phosphate  (cytosol)
   Genes: k141_16_157 or k141_16_158

15. GAR transformylase-T, EC 2.1.2.-
   ATP + Formate + N1-(5-Phospho-D-ribosyl)glycinamide => ADP + N2-Formyl-N1-(5-phospho-D-ribosyl)glycinamide + H+ + Phosphate  (cytosol)
   Genes: k141_16_151

16. Aspartate carbamoyltransferase, EC 2.1.3.2
   L-Aspartate + Carbamoyl phosphate => N-Carbamoyl-L-aspartate + H+ + Phosphate  (cytosol)
   Genes: k141_16_140 or k141_32_171

17. Dihydroorotase, EC 3.5.2.3
   (S)-Dihydroorotate + H2O <=> N-Carbamoyl-L-aspartate + H+  (cytosol)
   Genes: k141_32_171 or k141_32_173

18. CTP synthase (glutamine), EC 6.3.4.2
   ATP + L-Glutamine + H2O + UTP => ADP + CTP + L-Glutamate + 2 H+ + Phosphate  (cytosol)
   Genes: k141_32_118

19. Dihydoorotic acid dehydrogenase (quinone8)
   (S)-Dihydroorotate + Ubiquinone-8 => Orotate + Ubiquinol-8  (cytosol)
   Genes: k141_32_176 or k141_3_38

20. Dihydroorotic acid (menaquinone-8)
   (S)-Dihydroorotate + Menaquinone 8 => Menaquinol 8 + Orotate  (cytosol)
   Genes: k141_32_176 or k141_3_38 or (k141_32_175 and k141_32_176)

21. Dihydoorotic acid dehydrogenase  irreversible, EC 1.3.99.11
   (S)-Dihydroorotate + O2 => Hydrogen peroxide + Orotate  (cytosol)
   Genes: k141_32_176

22. IMP dehydrogenase, EC 1.1.1.205
   H2O + IMP + NAD+ => H+ + NADH + Xanthosine 5'-phosphate  (cytosol)
   Genes: k141_16_241 or k141_32_190 or (k141_16_241 and k141_32_190)

23. GMP synthase, EC 6.3.5.2
   ATP + Ammonium + Xanthosine 5'-phosphate => AMP + GMP + 2 H+ + Diphosphate  (cytosol)
   Genes: k141_25_59 or k141_32_94

24. Guanylate kinase  GMPdATP, EC 2.7.4.8
   DATP + GMP <=> DADP + GDP  (cytosol)
   Genes: k141_16_138

25. GMP synthase, EC 6.3.5.2
   ATP + L-Glutamine + H2O + Xanthosine 5'-phosphate => AMP + L-Glutamate + GMP + 2 H+ + Diphosphate  (cytosol)
   Genes: k141_25_59 or k141_32_94

26. Orotidine-5'-phosphate decarboxylase, EC 4.1.1.23
   H+ + Orotidine 5'-phosphate => CO2 + UMP  (cytosol)
   Genes: k141_16_139 or k141_32_174 or k141_32_177

27. Phosphoribosylaminoimidazolesuccinocarboxamide synthase, EC 6.3.2.6
   5-amino-1-(5-phospho-D-ribosyl)imidazole-4-carboxylate + L-Aspartate + ATP => (S)-2-[5-Amino-1-(5-phospho-D-ribosyl)imidazole-4-carboxamido]succinate + ADP + H+ + Phosphate  (cytosol)
   Genes: k141_16_152

28. YUMP synthetase
   Alpha-D-Ribose 5-phosphate + Uracil <=> H2O + Pseudouridine 5 phosphate  (cytosol)
   Genes: k141_16_205 or k141_16_339 or k141_32_227 or (k141_21_230 and k141_32_227)

Genes: k141_13_56, k141_16_121, k141_8_74, k141_32_224, k141_16_161, k141_16_162, k141_16_140, k141_32_171, k141_32_118, k141_32_176, k141_3_38, k141_32_175, k141_32_173, k141_16_151, k141_16_157, k141_16_158, k141_16_138, k141_16_156, k141_25_59, k141_32_94, k141_16_241, k141_32_190, k141_16_139, k141_32_174, k141_32_177, k141_16_152, k141_16_153, k141_16_205, k141_16_339, k141_32_227, k141_21_230

Subsystem: Purine and Pyrimidine Biosynthesis